# Pentose and glucuronate interconversions - Limosilactobacillus fermentum IFO 3956
KEGG pathway lfe00040
Organism: Limosilactobacillus fermentum IFO 3956 (Prokaryotes > Bacteria > Bacilli > Limosilactobacillus)
Projected from a reference pathway through KEGG orthologs, so not all of it need apply to this organism.
Class: Metabolism > Carbohydrate metabolism

Reactions:
D-Xylulose <=> D-Xylulose 5-phosphate. ATP + D-Xylulose <=> ADP + D-Xylulose 5-phosphate (R01639, EC 2.7.1.17). Catalysed by xylulokinase: LAF_0403.
D-Glucose 1-phosphate => UDP-glucose. UTP + D-Glucose 1-phosphate <=> Diphosphate + UDP-glucose (R00289, EC 2.7.7.9). Catalysed by UTP--glucose-1-phosphate uridylyltransferase: LAF_0340.
L-Gulonate <=> D-Fructuronate. L-Gulonate + NAD+ <=> D-Fructuronate + NADH + H+ (R10848, EC 1.1.1.380). Catalysed by L-gulonate 5-dehydrogenase: LAF_1827.
D-Xylose <=> D-Xylulose (R01432, EC 5.3.1.5). Catalysed by xylose isomerase: LAF_0402.
2-Dehydro-3-deoxy-D-gluconate <=> (4S)-4,6-Dihydroxy-2,5-dioxohexanoate. 2-Dehydro-3-deoxy-D-gluconate + NAD+ <=> (4S)-4,6-Dihydroxy-2,5-dioxohexanoate + NADH + H+ (R01542, EC 1.1.1.127). Catalysed by 2-dehydro-3-deoxy-D-gluconate 5-dehydrogenase: LAF_1764.
D-Ribulose 5-phosphate <=> D-Xylulose 5-phosphate (R01529, EC 5.1.3.1). Catalysed by ribulose-phosphate 3-epimerase: LAF_1246.
L-Arabinose <=> L-Ribulose (R01761, EC 5.3.1.4). Catalysed by L-arabinose isomerase: LAF_1554.
L-Ribulose 5-phosphate <=> D-Xylulose 5-phosphate (R05850, EC 5.1.3.4). Catalysed by L-ribulose-5-phosphate 4-epimerase: LAF_1557.
